Path2Models BMID000000141650: Nitrogen metabolism
Organism: Cyanothece sp. (strain PCC 8801)
21 reactions and 37 genes.
The model assigns no subsystems; reactions are grouped by the KEGG pathway of their KEGG reaction, so a group may be only a fragment of its pathway. Arrows are two-way because the pipeline did not curate directions.

reaction | equation | compartment | EC | gene rule | PMID
MNXR32767_i: L-Glutamate:ammonia ligase (ADP-forming) | H(+) + L-glutamine zwitterion + ADP + phosphate <-> NH4(+) + ATP + L-glutamate | intracellular | 6.3.1.2 | PCC8801_0808 or PCC8801_1435 or PCC8801_3446 or MetaCyc_GHLK_814_MONOMER or MetaCyc_GHLK_2391_MONOMER | -
MNXR33333_i: L-Glutamate:NADP+ oxidoreductase (deaminating) | H2O + NADP(+) + L-glutamate <-> H(+) + NH4(+) + 2-oxoglutarate + NADPH | intracellular | 1.4.1.13, 1.4.1.2, 1.4.1.3, 1.4.1.4 | PCC8801_0750 or PCC8801_2331 or MetaCyc_GHLK_755_MONOMER | -
MNXR35431_i: L-glutamate:ferredoxin oxidoreductase (transaminating) | 2 H(+) + 2 reduced ferredoxin + 2-oxoglutarate + L-glutamine zwitterion <-> 2 oxidized ferredoxin + 2 L-glutamate | intracellular | 1.4.7.1 | PCC8801_3730 or MetaCyc_GHLK_3778_MONOMER | -
MNXR7602_i: nitrite:ferredoxin oxidoreductase | nitrite + 2 oxidized ferredoxin + H2O <-> 2 reduced ferredoxin + nitrate | intracellular | 1.7.7.2 | PCC8801_2463 | -
MNXR56716_i: Ammonia:ferredoxin oxidoreductase | 7 H(+) + nitrite + 6 reduced ferredoxin <-> NH4(+) + 6 oxidized ferredoxin + 2 H2O | intracellular | 1.7.7.1 | PCC8801_2468 or MetaCyc_GHLK_2493_MONOMER | -
MNXR56267_i: reduced ferredoxin:dinitrogen oxidoreductase (ATP-hydrolysing) | 8 H(+) + 8 reduced ferredoxin + 16 H2O + 16 ATP + dinitrogen <-> 2 NH4(+) + 8 oxidized ferredoxin + 16 ADP + 16 phosphate + H2 | intracellular | 1.18.6.1 | PCC8801_1785 or PCC8801_1786 or PCC8801_1787 or PCC8801_1793 or MetaCyc_GHLK_797_MONOMER or MetaCyc_GHLK_1798_MONOMER or MetaCyc_GHLK_1799_MONOMER or MetaCyc_GHLK_1800_MONOMER or MetaCyc_GHLK_1801_MONOMER or MetaCyc_GHLK_1802_MONOMER | -
MNXR32818_i: L-glutamate:NAD+ oxidoreductase (deaminating) | H2O + NAD(+) + L-glutamate <-> H(+) + NADH(2-) + NH4(+) + 2-oxoglutarate | intracellular | 1.4.1.2, 1.4.1.3, 1.4.1.4 | PCC8801_0750 or PCC8801_2331 | -
MNXR31608_i: L-glutamate:NAD+ oxidoreductase (transaminating) | H(+) + NADH(2-) + 2-oxoglutarate + L-glutamine zwitterion <-> NAD(+) + 2 L-glutamate | intracellular | 1.4.1.14 | PCC8801_0750 or PCC8801_2331 | -
MNXR31609_i: L-Glutamate:NADP+ oxidoreductase (transaminating) | H(+) + 2-oxoglutarate + L-glutamine zwitterion + NADPH <-> NADP(+) + 2 L-glutamate | intracellular | 1.4.1.13 | PCC8801_0750 or PCC8801_2331 | -
MNXR6576_i: nitrite:NADP+ oxidoreductase | H(+) + nitrate + NADPH <-> nitrite + H2O + NADP(+) | intracellular | 1.7.1.1, 1.7.1.2, 1.7.1.3 | PCC8801_2463 | -
MNXR55794_i: Nitrite reductase (NAD(P)H) | 5 H(+) + nitrite + 3 NADPH <-> NH4(+) + 2 H2O + 3 NADP(+) | intracellular | 1.7.1.4 | PCC8801_2468 | -
MNXR59798_i: Reduced flavodoxin:dinitrogen oxidoreductase (ATP-hydrolysing) | H2O + ATP + 6 a reduced flavodoxin + dinitrogen <-> 2 NH4(+) + 6 an oxidized flavodoxin + ADP + phosphate | intracellular | 1.19.6.1 | PCC8801_1785 or PCC8801_1786 or PCC8801_1787 or PCC8801_1793 | -
MNXR6370_i: Carbon-dioxide:ammonia ligase (ADP-forming,carbamate-phosphorylating) | 3 H(+) + carbamoyl phosphate(2-) + 2 ADP + phosphate <-> CO(2) + NH4(+) + H2O + 2 ATP | intracellular | 6.3.4.16 | PCC8801_2359 or MetaCyc_GHLK_384_MONOMER or MetaCyc_GHLK_632_MONOMER | -
MNXR2856_i: carbonate hydro-lyase (carbon-dioxide-forming) | H(+) + bicarbonate <-> CO(2) + H2O | intracellular | 1.6.5.4, 4.2.1.1 | PCC8801_3166 or PCC8801_4126 or PCC8801_4248 or MetaCyc_GHLK_4300_MONOMER or MetaCyc_GHLK_982_MONOMER or MetaCyc_GHLK_1610_MONOMER or MetaCyc_GHLK_3204_MONOMER or MetaCyc_GHLK_4177_MONOMER | -
MNXR55793_i: NIRBD-RXN.c | 5 H(+) + 3 NADH(2-) + nitrite <-> NH4(+) + 2 H2O + 3 NAD(+) | intracellular | 1.6.6.-, 1.7.1.4 | PCC8801_2468 | -
MNXR10236_i: nitrite:NAD+ oxidoreductase | H(+) + NADH(2-) + nitrate <-> nitrite + H2O + NAD(+) | intracellular | 1.17.3.2, 1.7.1.1, 1.7.1.2 | PCC8801_2463 | -
MNXR7368_i: ammonia:NAD+ oxidoreductase | 2 H(+) + NADH(2-) + hydroxylamine <-> NH4(+) + H2O + NAD(+) | intracellular | 1.7.1.10, 1.7.99.1 | MetaCyc_GHLK_822_MONOMER | -
MNXR16264_i: ammonia:ferricytochrome-c oxidoreductase | 6 H(+) + nitrite + 6 ferrocytochrome c <-> NH4(+) + 2 H2O + 6 ferricytochrome c | intracellular | 1.7.2.2 | PCC8801_2468 | -
MNXR14622_i: Nitrile aminohydrolase | 2 H2O + a nitrile <-> NH4(+) + fatty acid anion | intracellular | 3.5.5.1, 3.5.5.2, 3.5.5.5, 3.5.5.7 | MetaCyc_GHLK_992_MONOMER or MetaCyc_GHLK_1204_MONOMER | -
MNXR56726_i: nitrite:acceptor oxidoreductase | nitrite + H2O + an oxidized electron acceptor <-> nitrate + AH2 | intracellular | 1.7.99.4 | PCC8801_2463 | -
MNXR5992_i: ATP:carbamate phosphotransferase | ATP + carbamate <-> carbamoyl phosphate(2-) + ADP | intracellular | 2.7.2.2, 6.3.4.16 | PCC8801_2359 | -

Genes: PCC8801_0750, PCC8801_2331, MetaCyc_GHLK_755_MONOMER, PCC8801_0808, PCC8801_1435, PCC8801_3446, MetaCyc_GHLK_814_MONOMER, MetaCyc_GHLK_2391_MONOMER, PCC8801_3730, MetaCyc_GHLK_3778_MONOMER, PCC8801_2463, PCC8801_2468, MetaCyc_GHLK_2493_MONOMER, PCC8801_1785, PCC8801_1786, PCC8801_1787, PCC8801_1793, MetaCyc_GHLK_797_MONOMER, MetaCyc_GHLK_1798_MONOMER, MetaCyc_GHLK_1799_MONOMER, MetaCyc_GHLK_1800_MONOMER, MetaCyc_GHLK_1801_MONOMER, MetaCyc_GHLK_1802_MONOMER, PCC8801_3166, PCC8801_4126, PCC8801_4248, MetaCyc_GHLK_4300_MONOMER, MetaCyc_GHLK_982_MONOMER, MetaCyc_GHLK_1610_MONOMER, MetaCyc_GHLK_3204_MONOMER, MetaCyc_GHLK_4177_MONOMER, PCC8801_2359, MetaCyc_GHLK_384_MONOMER, MetaCyc_GHLK_632_MONOMER, MetaCyc_GHLK_822_MONOMER, MetaCyc_GHLK_992_MONOMER, MetaCyc_GHLK_1204_MONOMER